Fatty acid metabolism - Burkholderia thailandensis H0587
KEGG pathway btz01212
Organism: Burkholderia thailandensis H0587 (Prokaryotes > Bacteria > Betaproteobacteria > Burkholderia)
Genes are placed on KEGG's reference pathway by orthology. The organism may not use every step.
Class: Pathway map

Fatty acid biosynthesis, elongation (module M00083, complete in this genome)
(1) Acetyl-[acyl-carrier protein] + Malonyl-[acyl-carrier protein] => Acetoacetyl-[acp]. Acetyl-[acyl-carrier protein] + Malonyl-[acyl-carrier protein] <=> Acetoacetyl-[acp] + CO2 + Acyl-carrier protein (R04355, EC 2.3.1.179). Catalysed by 3-oxoacyl-[acyl-carrier-protein] synthase II: fabF (BTL_1414).
(2) Acetoacetyl-[acp] => (3R)-3-Hydroxybutanoyl-[acyl-carrier protein]. (3R)-3-Hydroxybutanoyl-[acyl-carrier protein] + NADP+ <=> Acetoacetyl-[acp] + NADPH + H+ (R04533, EC 1.1.1.100). Catalysed by 3-oxoacyl-[acyl-carrier protein] reductase: fabG (BTL_1412), BTL_2623, BTL_2817, BTL_3879, BTL_4302, BTL_5437.
(3) (3R)-3-Hydroxybutanoyl-[acyl-carrier protein] => But-2-enoyl-[acyl-carrier protein]. (3R)-3-Hydroxybutanoyl-[acyl-carrier protein] <=> But-2-enoyl-[acyl-carrier protein] + H2O (R04428, EC 4.2.1.59). Catalysed by 3-hydroxyacyl-[acyl-carrier-protein] dehydratase: fabZ (BTL_1723).
(4) But-2-enoyl-[acyl-carrier protein] => Butyryl-[acp]. Butyryl-[acp] + NAD+ <=> But-2-enoyl-[acyl-carrier protein] + NADH + H+ (R04429, EC 1.3.1.9). Catalysed by enoyl-[acyl-carrier protein] reductase I: fabI (BTL_1662), BTL_4459; enoyl-[acyl-carrier protein] reductase / trans-2-enoyl-CoA reductase (NAD+): BTL_2341. Alternatively: Butyryl-[acp] + NADP+ <=> But-2-enoyl-[acyl-carrier protein] + NADPH + H+ (R04430, EC 1.3.1.10). Catalysed by enoyl-[acyl-carrier protein] reductase I: fabI, BTL_4459.
(5) Butyryl-[acp] + Malonyl-[acyl-carrier protein] => 3-Oxohexanoyl-[acp]. Butyryl-[acp] + Malonyl-[acyl-carrier protein] <=> 3-Oxohexanoyl-[acp] + CO2 + Acyl-carrier protein (R04952, EC 2.3.1.179). Catalysed by 3-oxoacyl-[acyl-carrier-protein] synthase II: fabF.
(6) 3-Oxohexanoyl-[acp] => (3R)-3-Hydroxyhexanoyl-[acyl-carrier protein]. (3R)-3-Hydroxyhexanoyl-[acyl-carrier protein] + NADP+ <=> 3-Oxohexanoyl-[acp] + NADPH + H+ (R04953, EC 1.1.1.100). Catalysed by 3-oxoacyl-[acyl-carrier protein] reductase: fabG, BTL_2623, BTL_2817, BTL_3879, BTL_4302, BTL_5437.
(7) (3R)-3-Hydroxyhexanoyl-[acyl-carrier protein] => trans-Hex-2-enoyl-[acp]. (3R)-3-Hydroxyhexanoyl-[acyl-carrier protein] <=> trans-Hex-2-enoyl-[acp] + H2O (R04954, EC 4.2.1.59). Catalysed by 3-hydroxyacyl-[acyl-carrier-protein] dehydratase: fabZ.
(8) trans-Hex-2-enoyl-[acp] => Hexanoyl-[acp]. Hexanoyl-[acp] + NAD+ <=> trans-Hex-2-enoyl-[acp] + NADH + H+ (R04955, EC 1.3.1.9). Catalysed by enoyl-[acyl-carrier protein] reductase I: fabI, BTL_4459; enoyl-[acyl-carrier protein] reductase / trans-2-enoyl-CoA reductase (NAD+): BTL_2341. Alternatively: Hexanoyl-[acp] + NADP+ <=> trans-Hex-2-enoyl-[acp] + NADPH + H+ (R04956, EC 1.3.1.10). Catalysed by enoyl-[acyl-carrier protein] reductase I: fabI, BTL_4459.
(9) Hexanoyl-[acp] + Malonyl-[acyl-carrier protein] => 3-Oxooctanoyl-[acp]. Hexanoyl-[acp] + Malonyl-[acyl-carrier protein] <=> 3-Oxooctanoyl-[acp] + CO2 + Acyl-carrier protein (R04957, EC 2.3.1.179). Catalysed by 3-oxoacyl-[acyl-carrier-protein] synthase II: fabF.
(10) 3-Oxooctanoyl-[acp] => (3R)-3-Hydroxyoctanoyl-[acyl-carrier protein]. (3R)-3-Hydroxyoctanoyl-[acyl-carrier protein] + NADP+ <=> 3-Oxooctanoyl-[acp] + NADPH + H+ (R04536, EC 1.1.1.100). Catalysed by 3-oxoacyl-[acyl-carrier protein] reductase: fabG, BTL_2623, BTL_2817, BTL_3879, BTL_4302, BTL_5437.
(11) (3R)-3-Hydroxyoctanoyl-[acyl-carrier protein] => trans-Oct-2-enoyl-[acp]. (3R)-3-Hydroxyoctanoyl-[acyl-carrier protein] <=> trans-Oct-2-enoyl-[acp] + H2O (R04537, EC 4.2.1.59). Catalysed by 3-hydroxyacyl-[acyl-carrier-protein] dehydratase: fabZ.
(12) trans-Oct-2-enoyl-[acp] => Octanoyl-[acp]. Octanoyl-[acp] + NAD+ <=> trans-Oct-2-enoyl-[acp] + NADH + H+ (R04958, EC 1.3.1.9). Catalysed by enoyl-[acyl-carrier protein] reductase I: fabI, BTL_4459; enoyl-[acyl-carrier protein] reductase / trans-2-enoyl-CoA reductase (NAD+): BTL_2341. Alternatively: Octanoyl-[acp] + NADP+ <=> trans-Oct-2-enoyl-[acp] + NADPH + H+ (R04959, EC 1.3.1.10). Catalysed by enoyl-[acyl-carrier protein] reductase I: fabI, BTL_4459.
(13) Octanoyl-[acp] + Malonyl-[acyl-carrier protein] => 3-Oxodecanoyl-[acp]. Octanoyl-[acp] + Malonyl-[acyl-carrier protein] <=> 3-Oxodecanoyl-[acp] + CO2 + Acyl-carrier protein (R04960, EC 2.3.1.179). Catalysed by 3-oxoacyl-[acyl-carrier-protein] synthase II: fabF.
(14) 3-Oxodecanoyl-[acp] => (3R)-3-Hydroxydecanoyl-[acyl-carrier protein]. (3R)-3-Hydroxydecanoyl-[acyl-carrier protein] + NADP+ <=> 3-Oxodecanoyl-[acp] + NADPH (R04534, EC 1.1.1.100). Catalysed by 3-oxoacyl-[acyl-carrier protein] reductase: fabG, BTL_2623, BTL_2817, BTL_3879, BTL_4302, BTL_5437.
(15) (3R)-3-Hydroxydecanoyl-[acyl-carrier protein] => trans-Dec-2-enoyl-[acp]. (3R)-3-Hydroxydecanoyl-[acyl-carrier protein] <=> trans-Dec-2-enoyl-[acp] + H2O (R04535, EC 4.2.1.59). Catalysed by 3-hydroxyacyl-[acyl-carrier-protein] dehydratase: fabZ.
(16) trans-Dec-2-enoyl-[acp] => Decanoyl-[acp]. Decanoyl-[acp] + NAD+ <=> trans-Dec-2-enoyl-[acp] + NADH + H+ (R04961, EC 1.3.1.9). Catalysed by enoyl-[acyl-carrier protein] reductase I: fabI, BTL_4459; enoyl-[acyl-carrier protein] reductase / trans-2-enoyl-CoA reductase (NAD+): BTL_2341. Alternatively: Decanoyl-[acp] + NADP+ <=> trans-Dec-2-enoyl-[acp] + NADPH + H+ (R04962, EC 1.3.1.10). Catalysed by enoyl-[acyl-carrier protein] reductase I: fabI, BTL_4459.
(17) Decanoyl-[acp] + Malonyl-[acyl-carrier protein] => 3-Oxododecanoyl-[acp]. Decanoyl-[acp] + Malonyl-[acyl-carrier protein] <=> 3-Oxododecanoyl-[acp] + CO2 + Acyl-carrier protein (R04963, EC 2.3.1.179). Catalysed by 3-oxoacyl-[acyl-carrier-protein] synthase II: fabF.
(18) 3-Oxododecanoyl-[acp] => (3R)-3-Hydroxydodecanoyl-[acyl-carrier protein]. (3R)-3-Hydroxydodecanoyl-[acyl-carrier protein] + NADP+ <=> 3-Oxododecanoyl-[acp] + NADPH + H+ (R04964, EC 1.1.1.100). Catalysed by 3-oxoacyl-[acyl-carrier protein] reductase: fabG, BTL_2623, BTL_2817, BTL_3879, BTL_4302, BTL_5437.
(19) (3R)-3-Hydroxydodecanoyl-[acyl-carrier protein] => trans-Dodec-2-enoyl-[acp]. (3R)-3-Hydroxydodecanoyl-[acyl-carrier protein] <=> trans-Dodec-2-enoyl-[acp] + H2O (R04965, EC 4.2.1.59). Catalysed by 3-hydroxyacyl-[acyl-carrier-protein] dehydratase: fabZ.
(20) trans-Dodec-2-enoyl-[acp] => Dodecanoyl-[acyl-carrier protein]. Dodecanoyl-[acyl-carrier protein] + NAD+ <=> trans-Dodec-2-enoyl-[acp] + NADH + H+ (R04724, EC 1.3.1.9). Catalysed by enoyl-[acyl-carrier protein] reductase I: fabI, BTL_4459; enoyl-[acyl-carrier protein] reductase / trans-2-enoyl-CoA reductase (NAD+): BTL_2341. Alternatively: Dodecanoyl-[acyl-carrier protein] + NADP+ <=> trans-Dodec-2-enoyl-[acp] + NADPH + H+ (R04725, EC 1.3.1.10). Catalysed by enoyl-[acyl-carrier protein] reductase I: fabI, BTL_4459.
(21) Dodecanoyl-[acyl-carrier protein] + Malonyl-[acyl-carrier protein] => 3-Oxotetradecanoyl-[acp]. Dodecanoyl-[acyl-carrier protein] + Malonyl-[acyl-carrier protein] <=> 3-Oxotetradecanoyl-[acp] + CO2 + Acyl-carrier protein (R04726, EC 2.3.1.179). Catalysed by 3-oxoacyl-[acyl-carrier-protein] synthase II: fabF.
(22) 3-Oxotetradecanoyl-[acp] => (3R)-3-Hydroxytetradecanoyl-[acyl-carrier protein]. (3R)-3-Hydroxytetradecanoyl-[acyl-carrier protein] + NADP+ <=> 3-Oxotetradecanoyl-[acp] + NADPH + H+ (R04566, EC 1.1.1.100). Catalysed by 3-oxoacyl-[acyl-carrier protein] reductase: fabG, BTL_2623, BTL_2817, BTL_3879, BTL_4302, BTL_5437.
(23) (3R)-3-Hydroxytetradecanoyl-[acyl-carrier protein] => trans-Tetradec-2-enoyl-[acp]. (3R)-3-Hydroxytetradecanoyl-[acyl-carrier protein] <=> trans-Tetradec-2-enoyl-[acp] + H2O (R04568, EC 4.2.1.59). Catalysed by 3-hydroxyacyl-[acyl-carrier-protein] dehydratase: fabZ.
(24) trans-Tetradec-2-enoyl-[acp] => Tetradecanoyl-[acp]. Tetradecanoyl-[acp] + NAD+ <=> trans-Tetradec-2-enoyl-[acp] + NADH + H+ (R04966, EC 1.3.1.9). Catalysed by enoyl-[acyl-carrier protein] reductase I: fabI, BTL_4459; enoyl-[acyl-carrier protein] reductase / trans-2-enoyl-CoA reductase (NAD+): BTL_2341. Alternatively: Tetradecanoyl-[acp] + NADP+ <=> trans-Tetradec-2-enoyl-[acp] + NADPH + H+ (R04967, EC 1.3.1.10). Catalysed by enoyl-[acyl-carrier protein] reductase I: fabI, BTL_4459.
(25) Tetradecanoyl-[acp] + Malonyl-[acyl-carrier protein] => 3-Oxohexadecanoyl-[acp]. Tetradecanoyl-[acp] + Malonyl-[acyl-carrier protein] <=> 3-Oxohexadecanoyl-[acp] + CO2 + Acyl-carrier protein (R04968, EC 2.3.1.179). Catalysed by 3-oxoacyl-[acyl-carrier-protein] synthase II: fabF.
(26) 3-Oxohexadecanoyl-[acp] => (3R)-3-Hydroxypalmitoyl-[acyl-carrier protein]. (3R)-3-Hydroxypalmitoyl-[acyl-carrier protein] + NADP+ <=> 3-Oxohexadecanoyl-[acp] + NADPH + H+ (R04543, EC 1.1.1.100). Catalysed by 3-oxoacyl-[acyl-carrier protein] reductase: fabG, BTL_2623, BTL_2817, BTL_3879, BTL_4302, BTL_5437.
(27) (3R)-3-Hydroxypalmitoyl-[acyl-carrier protein] => trans-Hexadec-2-enoyl-[acp]. (3R)-3-Hydroxypalmitoyl-[acyl-carrier protein] <=> trans-Hexadec-2-enoyl-[acp] + H2O (R04544, EC 4.2.1.59). Catalysed by 3-hydroxyacyl-[acyl-carrier-protein] dehydratase: fabZ.
(28) trans-Hexadec-2-enoyl-[acp] => Hexadecanoyl-[acp]. Hexadecanoyl-[acp] + NAD+ <=> trans-Hexadec-2-enoyl-[acp] + NADH + H+ (R04969, EC 1.3.1.9). Catalysed by enoyl-[acyl-carrier protein] reductase I: fabI, BTL_4459; enoyl-[acyl-carrier protein] reductase / trans-2-enoyl-CoA reductase (NAD+): BTL_2341. Alternatively: Hexadecanoyl-[acp] + NADP+ <=> trans-Hexadec-2-enoyl-[acp] + NADPH + H+ (R04970, EC 1.3.1.10). Catalysed by enoyl-[acyl-carrier protein] reductase I: fabI, BTL_4459.

beta-Oxidation (module M00087, complete in this genome)
(1) Palmitoyl-CoA => trans-Hexadec-2-enoyl-CoA. Palmitoyl-CoA + FAD <=> trans-Hexadec-2-enoyl-CoA + FADH2 (R01279, EC 1.3.8.7). Catalysed by acyl-CoA dehydrogenase: BTL_2038, BTL_2555, BTL_3168, BTL_5409, BTL_5424, BTL_5639.
(2) trans-Hexadec-2-enoyl-CoA <=> (S)-3-Hydroxyhexadecanoyl-CoA. (S)-3-Hydroxyhexadecanoyl-CoA <=> trans-Hexadec-2-enoyl-CoA + H2O (R04738, EC 4.2.1.17). Catalysed by enoyl-CoA hydratase: BTL_769; 3-hydroxyacyl-CoA dehydrogenase / enoyl-CoA hydratase / 3-hydroxybutyryl-CoA epimerase: BTL_306.
(3) (S)-3-Hydroxyhexadecanoyl-CoA <=> 3-Oxopalmitoyl-CoA. (S)-3-Hydroxyhexadecanoyl-CoA + NAD+ <=> 3-Oxopalmitoyl-CoA + NADH + H+ (R04737, EC 1.1.1.35). Catalysed by 3-hydroxyacyl-CoA dehydrogenase / enoyl-CoA hydratase / 3-hydroxybutyryl-CoA epimerase: BTL_306; 3-hydroxyacyl-CoA dehydrogenase: BTL_1820, BTL_3134, BTL_3333.
(4) 3-Oxopalmitoyl-CoA <=> Tetradecanoyl-CoA + Acetyl-CoA. Tetradecanoyl-CoA + Acetyl-CoA <=> CoA + 3-Oxopalmitoyl-CoA (R03991, EC 2.3.1.16). Catalysed by acetyl-CoA acyltransferase: BTL_1822, BTL_3133.
(5) Tetradecanoyl-CoA => trans-Tetradec-2-enoyl-CoA. Tetradecanoyl-CoA + FAD <=> trans-Tetradec-2-enoyl-CoA + FADH2 (R03990, EC 1.3.8.7). Catalysed by acyl-CoA dehydrogenase: BTL_2038, BTL_2555, BTL_3168, BTL_5409, BTL_5424, BTL_5639.
(6) trans-Tetradec-2-enoyl-CoA <=> (S)-3-Hydroxytetradecanoyl-CoA. (S)-3-Hydroxytetradecanoyl-CoA <=> trans-Tetradec-2-enoyl-CoA + H2O (R04740, EC 4.2.1.17). Catalysed by enoyl-CoA hydratase: BTL_769; 3-hydroxyacyl-CoA dehydrogenase / enoyl-CoA hydratase / 3-hydroxybutyryl-CoA epimerase: BTL_306.
(7) (S)-3-Hydroxytetradecanoyl-CoA <=> 3-Oxotetradecanoyl-CoA. (S)-3-Hydroxytetradecanoyl-CoA + NAD+ <=> 3-Oxotetradecanoyl-CoA + NADH (R04739, EC 1.1.1.35). Catalysed by 3-hydroxyacyl-CoA dehydrogenase / enoyl-CoA hydratase / 3-hydroxybutyryl-CoA epimerase: BTL_306; 3-hydroxyacyl-CoA dehydrogenase: BTL_1820, BTL_3134, BTL_3333.
(8) 3-Oxotetradecanoyl-CoA <=> Lauroyl-CoA + Acetyl-CoA. Lauroyl-CoA + Acetyl-CoA <=> CoA + 3-Oxotetradecanoyl-CoA (R03858, EC 2.3.1.16). Catalysed by acetyl-CoA acyltransferase: BTL_1822, BTL_3133.
(9) Lauroyl-CoA => 2-trans-Dodecenoyl-CoA. Lauroyl-CoA + FAD <=> 2-trans-Dodecenoyl-CoA + FADH2 (R03857, EC 1.3.8.7). Catalysed by acyl-CoA dehydrogenase: BTL_2038, BTL_2555, BTL_3168, BTL_5409, BTL_5424, BTL_5639.
(10) 2-trans-Dodecenoyl-CoA <=> (S)-3-Hydroxydodecanoyl-CoA. (S)-3-Hydroxydodecanoyl-CoA <=> 2-trans-Dodecenoyl-CoA + H2O (R04170, EC 4.2.1.17). Catalysed by enoyl-CoA hydratase: BTL_769; 3-hydroxyacyl-CoA dehydrogenase / enoyl-CoA hydratase / 3-hydroxybutyryl-CoA epimerase: BTL_306.
(11) (S)-3-Hydroxydodecanoyl-CoA <=> 3-Oxododecanoyl-CoA. (S)-3-Hydroxydodecanoyl-CoA + NAD+ <=> 3-Oxododecanoyl-CoA + NADH + H+ (R04741, EC 1.1.1.35). Catalysed by 3-hydroxyacyl-CoA dehydrogenase / enoyl-CoA hydratase / 3-hydroxybutyryl-CoA epimerase: BTL_306; 3-hydroxyacyl-CoA dehydrogenase: BTL_1820, BTL_3134, BTL_3333.
(12) 3-Oxododecanoyl-CoA <=> Decanoyl-CoA + Acetyl-CoA. Decanoyl-CoA + Acetyl-CoA <=> CoA + 3-Oxododecanoyl-CoA (R04742, EC 2.3.1.16). Catalysed by acetyl-CoA acyltransferase: BTL_1822, BTL_3133.
(13) Decanoyl-CoA => trans-Dec-2-enoyl-CoA. Decanoyl-CoA + FAD <=> trans-Dec-2-enoyl-CoA + FADH2 (R04754, EC 1.3.8.7). Catalysed by acyl-CoA dehydrogenase: BTL_2038, BTL_2555, BTL_3168, BTL_5409, BTL_5424, BTL_5639.
(14) trans-Dec-2-enoyl-CoA <=> (S)-Hydroxydecanoyl-CoA. (S)-Hydroxydecanoyl-CoA <=> trans-Dec-2-enoyl-CoA + H2O (R04744, EC 4.2.1.17). Catalysed by enoyl-CoA hydratase: BTL_769; 3-hydroxyacyl-CoA dehydrogenase / enoyl-CoA hydratase / 3-hydroxybutyryl-CoA epimerase: BTL_306.
(15) (S)-Hydroxydecanoyl-CoA <=> 3-Oxodecanoyl-CoA. (S)-Hydroxydecanoyl-CoA + NAD+ <=> 3-Oxodecanoyl-CoA + NADH + H+ (R04743, EC 1.1.1.35). Catalysed by 3-hydroxyacyl-CoA dehydrogenase: BTL_1820, BTL_3134, BTL_3333.
(16) 3-Oxodecanoyl-CoA <=> Octanoyl-CoA + Acetyl-CoA. Octanoyl-CoA + Acetyl-CoA <=> CoA + 3-Oxodecanoyl-CoA (R03778, EC 2.3.1.16). Catalysed by acetyl-CoA acyltransferase: BTL_1822, BTL_3133.
(17) Octanoyl-CoA => trans-Oct-2-enoyl-CoA. Octanoyl-CoA + FAD <=> trans-Oct-2-enoyl-CoA + FADH2 (R03777, EC 1.3.8.7). Catalysed by acyl-CoA dehydrogenase: BTL_2038, BTL_2555, BTL_3168, BTL_5409, BTL_5424, BTL_5639.
(18) trans-Oct-2-enoyl-CoA <=> (S)-3-Hydroxyoctanoyl-CoA. (S)-3-Hydroxyoctanoyl-CoA <=> trans-Oct-2-enoyl-CoA + H2O (R04746, EC 4.2.1.17). Catalysed by enoyl-CoA hydratase: BTL_769; 3-hydroxyacyl-CoA dehydrogenase / enoyl-CoA hydratase / 3-hydroxybutyryl-CoA epimerase: BTL_306.
(19) (S)-3-Hydroxyoctanoyl-CoA <=> 3-Oxooctanoyl-CoA. (S)-3-Hydroxyoctanoyl-CoA + NAD+ <=> 3-Oxooctanoyl-CoA + NADH + H+ (R04745, EC 1.1.1.35). Catalysed by 3-hydroxyacyl-CoA dehydrogenase / enoyl-CoA hydratase / 3-hydroxybutyryl-CoA epimerase: BTL_306; 3-hydroxyacyl-CoA dehydrogenase: BTL_1820, BTL_3134, BTL_3333.
(20) 3-Oxooctanoyl-CoA <=> Hexanoyl-CoA + Acetyl-CoA. Hexanoyl-CoA + Acetyl-CoA <=> CoA + 3-Oxooctanoyl-CoA (R04747, EC 2.3.1.16). Catalysed by acetyl-CoA acyltransferase: BTL_1822, BTL_3133.
(21) Hexanoyl-CoA => trans-Hex-2-enoyl-CoA. Hexanoyl-CoA + FAD <=> trans-Hex-2-enoyl-CoA + FADH2 (R04751, EC 1.3.8.7). Catalysed by acyl-CoA dehydrogenase: BTL_2038, BTL_2555, BTL_3168, BTL_5409, BTL_5424, BTL_5639.
(22) trans-Hex-2-enoyl-CoA <=> (S)-Hydroxyhexanoyl-CoA. (S)-Hydroxyhexanoyl-CoA <=> trans-Hex-2-enoyl-CoA + H2O (R04749, EC 4.2.1.17). Catalysed by enoyl-CoA hydratase: BTL_769; 3-hydroxyacyl-CoA dehydrogenase / enoyl-CoA hydratase / 3-hydroxybutyryl-CoA epimerase: BTL_306.
(23) (S)-Hydroxyhexanoyl-CoA <=> 3-Oxohexanoyl-CoA. (S)-Hydroxyhexanoyl-CoA + NAD+ <=> 3-Oxohexanoyl-CoA + NADH + H+ (R04748, EC 1.1.1.35). Catalysed by 3-hydroxyacyl-CoA dehydrogenase / enoyl-CoA hydratase / 3-hydroxybutyryl-CoA epimerase: BTL_306; 3-hydroxyacyl-CoA dehydrogenase: BTL_1820, BTL_3134, BTL_3333.
(24) 3-Oxohexanoyl-CoA <=> Butanoyl-CoA + Acetyl-CoA. Acetyl-CoA + Butanoyl-CoA <=> CoA + 3-Oxohexanoyl-CoA (R01177, EC 2.3.1.16, 2.3.1.9). Catalysed by acetyl-CoA C-acetyltransferase: BTL_14, BTL_1822, BTL_1931, BTL_1936, BTL_307; acetyl-CoA acyltransferase: BTL_1822, BTL_3133.
(25) Butanoyl-CoA <=> Crotonoyl-CoA. Butanoyl-CoA + FAD <=> FADH2 + Crotonoyl-CoA (R01175, EC 1.3.8.7). Catalysed by acyl-CoA dehydrogenase: BTL_2038, BTL_2555, BTL_3168, BTL_5409, BTL_5424, BTL_5639.
(26) Crotonoyl-CoA <=> (S)-3-Hydroxybutanoyl-CoA. (S)-3-Hydroxybutanoyl-CoA <=> Crotonoyl-CoA + H2O (R03026, EC 4.2.1.17). Catalysed by enoyl-CoA hydratase: BTL_769; 3-hydroxyacyl-CoA dehydrogenase / enoyl-CoA hydratase / 3-hydroxybutyryl-CoA epimerase: BTL_306.
(27) (S)-3-Hydroxybutanoyl-CoA <=> Acetoacetyl-CoA. (S)-3-Hydroxybutanoyl-CoA + NAD+ <=> Acetoacetyl-CoA + NADH + H+ (R01975, EC 1.1.1.35). Catalysed by 3-hydroxyacyl-CoA dehydrogenase / enoyl-CoA hydratase / 3-hydroxybutyryl-CoA epimerase: BTL_306; 3-hydroxyacyl-CoA dehydrogenase: BTL_1820, BTL_3134, BTL_3333.
(28) Acetoacetyl-CoA <=> Acetyl-CoA. 2 Acetyl-CoA <=> CoA + Acetoacetyl-CoA (R00238, EC 2.3.1.16, 2.3.1.9). Catalysed by acetyl-CoA C-acetyltransferase: BTL_14, BTL_1822, BTL_1931, BTL_1936, BTL_307; acetyl-CoA acyltransferase: BTL_1822, BTL_3133.

Fatty acid biosynthesis, initiation (module M00082, complete in this genome)
(1) Acetyl-CoA => Malonyl-CoA. ATP + Acetyl-CoA + HCO3- <=> ADP + Orthophosphate + Malonyl-CoA (R00742, EC 6.4.1.2). Catalysed by acetyl-CoA carboxylase, biotin carboxylase subunit: accC (BTL_859); acetyl-CoA carboxylase carboxyl transferase subunit alpha: accA (BTL_1628), accA (BTL_4441); acetyl-CoA carboxylase carboxyl transferase subunit beta: accD (BTL_3474); acetyl-CoA carboxylase biotin carboxyl carrier protein: accB (BTL_860).
(2) Malonyl-CoA => Malonyl-[acyl-carrier protein]. Malonyl-CoA + Acyl-carrier protein <=> CoA + Malonyl-[acyl-carrier protein] (R01626, EC 2.3.1.39). Catalysed by [acyl-carrier-protein] S-malonyltransferase: fabD (BTL_1411), mdcH (BTL_2446).
(3) From the substrate of step 1: Acetyl-CoA => Acetyl-[acyl-carrier protein]. Reaction R01624. No gene is listed for this step.
(4) Acetyl-[acyl-carrier protein] + Malonyl-[acyl-carrier protein] => Acetoacetyl-[acp]. Reaction R04355 (fabF), as in step 1 of module M00083.
Alternative to steps 3-4: Acetyl-CoA + Malonyl-[acyl-carrier protein] => Acetoacetyl-[acp]. Acetyl-CoA + Malonyl-[acyl-carrier protein] <=> Acetoacetyl-[acp] + CoA + CO2 (R10707, EC 2.3.1.180). Catalysed by 3-oxoacyl-[acyl-carrier-protein] synthase III: fabH (BTL_1410), pqsD (BTL_4700).

Further reactions
Hexadecanoic acid => Palmitoyl-CoA. ATP + Hexadecanoic acid + CoA <=> AMP + Palmitoyl-CoA + Diphosphate (R01280, EC 6.2.1.3). Catalysed by long-chain-fatty-acid---CoA ligase: BTL_2205, BTL_2974, BTL_4562, BTL_4563, BTL_5402, BTL_777.
Hexadecanoyl-[acp] => 3-Oxostearoyl-[acp]. Hexadecanoyl-[acp] + Malonyl-[acyl-carrier protein] <=> 3-Oxostearoyl-[acp] + Acyl-carrier protein + CO2 (R07762, EC 2.3.1.179). Catalysed by 3-oxoacyl-[acyl-carrier-protein] synthase II: fabF.
3-Oxostearoyl-[acp] => (3R)-3-Hydroxyoctadecanoyl-[acyl-carrier protein]. 3-Oxostearoyl-[acp] + NADPH + H+ <=> (3R)-3-Hydroxyoctadecanoyl-[acyl-carrier protein] + NADP+ (R07763, EC 1.1.1.100). Catalysed by 3-oxoacyl-[acyl-carrier protein] reductase: fabG, BTL_2623, BTL_2817, BTL_3879, BTL_4302, BTL_5437.
(3R)-3-Hydroxyoctadecanoyl-[acyl-carrier protein] => (2E)-Octadecenoyl-[acp]. (3R)-3-Hydroxyoctadecanoyl-[acyl-carrier protein] <=> (2E)-Octadecenoyl-[acp] + H2O (R07764, EC 2.3.1.-, 4.2.1.-). Catalysed by 3-hydroxyacyl-[acyl-carrier-protein] dehydratase: fabZ.
(2E)-Octadecenoyl-[acp] => Octadecanoyl-[acyl-carrier protein]. (2E)-Octadecenoyl-[acp] + NADH + H+ <=> Octadecanoyl-[acyl-carrier protein] + NAD+ (R07765, EC 1.3.1.9). Catalysed by enoyl-[acyl-carrier protein] reductase I: fabI, BTL_4459.
Links Stearoyl-CoA and Oleoyl-CoA. Stearoyl-CoA + 2 Ferrocytochrome b5 + Oxygen + 2 H+ <=> Oleoyl-CoA + 2 Ferricytochrome b5 + 2 H2O (R02222, EC 1.14.19.1). Catalysed by stearoyl-CoA desaturase (Delta-9 desaturase): BTL_2926, BTL_5396, BTL_5399.

Modules complete in this genome
beta-Oxidation, acyl-CoA synthesis (M00086)
Fatty acid biosynthesis, initiation (M00082)
Fatty acid biosynthesis, elongation (M00083)
beta-Oxidation (M00087)
